A KEGG organism pathway
Organism: Geobacillus sp. Y412MC61 (Prokaryotes > Bacteria > Bacilli > Geobacillus)
The steps and any description are KEGG's general ones. This genome's genes are matched to them by orthology.

## Reactions
* 4-Aminobutanoate <=> Succinate semialdehyde. 4-Aminobutanoate + 2-Oxoglutarate <=> Succinate semialdehyde + L-Glutamate (R01648, EC 2.6.1.19). Catalysed by 4-aminobutyrate aminotransferase: GYMC61_2754; 4-aminobutyrate aminotransferase / (S)-3-amino-2-methylpropionate transaminase / 5-aminovalerate transaminase: GYMC61_2755.
* L-Glutamate <=> Ammonia + 2-Oxoglutarate. L-Glutamate + NAD+ + H2O <=> 2-Oxoglutarate + Ammonia + NADH + H+ (R00243, EC 1.4.1.2). Catalysed by glutamate dehydrogenase: GYMC61_0445, GYMC61_1045.
* L-Glutamate <=> Ammonia + 2-Oxoglutarate. L-Glutamate + NADP+ + H2O <=> 2-Oxoglutarate + Ammonia + NADPH + H+ (R00248, EC 1.4.1.13). Catalysed by glutamate synthase (NADPH) large chain: GYMC61_2224; glutamate synthase (NADPH) small chain: GYMC61_2225.
* L-Glutamine + 2-Oxoglutarate => L-Glutamate. 2 L-Glutamate + NADP+ <=> L-Glutamine + 2-Oxoglutarate + NADPH + H+ (R00114, EC 1.4.1.13). Catalysed by glutamate synthase (NADPH) large chain: GYMC61_2224; glutamate synthase (NADPH) small chain: GYMC61_2225.
* L-Glutamate => L-Glutamine. ATP + L-Glutamate + Ammonia <=> ADP + Orthophosphate + L-Glutamine (R00253, EC 6.3.1.2). Catalysed by glutamine synthetase: GYMC61_2117, GYMC61_2480.
* L-Glutamine => Ammonia + L-Glutamate. L-Glutamine + H2O <=> L-Glutamate + Ammonia (R00256, EC 3.5.1.2, 6.3.5.5). Catalysed by glutaminase: GYMC61_2961; carbamoyl-phosphate synthase large subunit: GYMC61_1598, GYMC61_1917, GYMC61_3212; carbamoyl-phosphate synthase small subunit: GYMC61_1597, GYMC61_1916; phosphoribosylformylglycinamidine synthase subunit PurQ / glutaminase: GYMC61_1134.
* L-Glutamine => Carbamoyl phosphate. 2 ATP + L-Glutamine + HCO3- + H2O <=> 2 ADP + Orthophosphate + L-Glutamate + Carbamoyl phosphate (R00575, EC 6.3.5.5). Catalysed by carbamoyl-phosphate synthase large subunit: GYMC61_1598, GYMC61_1917, GYMC61_3212; carbamoyl-phosphate synthase small subunit: GYMC61_1597, GYMC61_1916.
* 2-Oxoglutaramate => 2-Oxoglutarate. 2-Oxoglutaramate + H2O <=> 2-Oxoglutarate + Ammonia (R00269, EC 3.5.1.3). Catalysed by omega-amidase: GYMC61_1743.
* L-Glutamine => D-Glucosamine 6-phosphate. L-Glutamine + D-Fructose 6-phosphate <=> L-Glutamate + D-Glucosamine 6-phosphate (R00768, EC 2.6.1.16). Catalysed by glutamine---fructose-6-phosphate transaminase (isomerizing): GYMC61_0155.
* L-Glutamine => 5-Phosphoribosylamine. 5-Phosphoribosylamine + Diphosphate + L-Glutamate <=> L-Glutamine + 5-Phospho-alpha-D-ribose 1-diphosphate + H2O (R01072, EC 2.4.2.14). Catalysed by amidophosphoribosyltransferase: GYMC61_1136.
* (S)-1-Pyrroline-5-carboxylate <=> L-Glutamate. (S)-1-Pyrroline-5-carboxylate + NAD+ + 2 H2O <=> L-Glutamate + NADH + H+ (R00707, EC 1.2.1.88). Catalysed by 1-pyrroline-5-carboxylate dehydrogenase: GYMC61_1043.
* (S)-1-Pyrroline-5-carboxylate <=> L-Glutamate. (S)-1-Pyrroline-5-carboxylate + NADP+ + 2 H2O <=> L-Glutamate + NADPH + H+ (R00708, EC 1.2.1.88). Catalysed by 1-pyrroline-5-carboxylate dehydrogenase: GYMC61_1043.
* Pyruvate => L-Alanine. L-Alanine + NAD+ + H2O <=> Pyruvate + Ammonia + NADH + H+ (R00396, EC 1.4.1.1). Catalysed by alanine dehydrogenase: GYMC61_0765, GYMC61_3512.
* 2-Oxosuccinamate => Oxaloacetate. 2-Oxosuccinamate + H2O <=> Oxaloacetate + Ammonia (R00348, EC 3.5.1.3). Catalysed by omega-amidase: GYMC61_1743.
* L-Aspartate <=> Oxaloacetate. L-Aspartate + 2-Oxoglutarate <=> Oxaloacetate + L-Glutamate (R00355, EC 2.6.1.1). Catalysed by aspartate aminotransferase: GYMC61_0507.
* L-Aspartate => Oxaloacetate. L-Aspartate + H2O + Oxygen <=> Oxaloacetate + Ammonia + Hydrogen peroxide (R00357, EC 1.4.3.16, 1.4.3.2). Catalysed by L-aspartate oxidase: GYMC61_0917; L-amino-acid oxidase: GYMC61_1150.
* L-Asparagine => L-Aspartate. L-Asparagine + H2O <=> L-Aspartate + Ammonia (R00485, EC 3.5.1.1). Catalysed by L-asparaginase: GYMC61_0447.
* L-Aspartate <=> L-Asparagine. ATP + L-Aspartate + L-Glutamine + H2O <=> AMP + Diphosphate + L-Asparagine + L-Glutamate (R00578, EC 6.3.5.4). Catalysed by asparagine synthase (glutamine-hydrolysing): GYMC61_1505, GYMC61_1694.
* L-Aspartate => N6-(1,2-Dicarboxyethyl)-AMP. GTP + IMP + L-Aspartate <=> GDP + Orthophosphate + N6-(1,2-Dicarboxyethyl)-AMP (R01135, EC 6.3.4.4). Catalysed by adenylosuccinate synthase: GYMC61_3539.
* N6-(1,2-Dicarboxyethyl)-AMP => Fumarate. N6-(1,2-Dicarboxyethyl)-AMP <=> Fumarate + AMP (R01083, EC 4.3.2.2). Catalysed by adenylosuccinate lyase: GYMC61_1131.
* L-Aspartate => N-Carbamoyl-L-aspartate. Carbamoyl phosphate + L-Aspartate <=> Orthophosphate + N-Carbamoyl-L-aspartate (R01397, EC 2.1.3.2). Catalysed by aspartate carbamoyltransferase catalytic subunit: GYMC61_1914.
* L-Aspartate => N-(L-Arginino)succinate. ATP + L-Citrulline + L-Aspartate <=> AMP + Diphosphate + N-(L-Arginino)succinate (R01954, EC 6.3.4.5). Catalysed by argininosuccinate synthase: GYMC61_0760.
* N-(L-Arginino)succinate => Fumarate. N-(L-Arginino)succinate <=> Fumarate + L-Arginine (R01086, EC 4.3.2.1). Catalysed by argininosuccinate lyase: GYMC61_0761.

## Compounds on the reference map, across all species
Ammonia; Pyruvate; L-Glutamate; 2-Oxoglutarate; Oxaloacetate; L-Alanine; Succinate; L-Aspartate; L-Glutamine; Fumarate; L-Asparagine; Citrate; Carbamoyl phosphate; Succinate semialdehyde; 4-Aminobutanoate; D-Glucosamine 6-phosphate; D-Aspartate; N-Carbamoyl-L-aspartate; 2-Oxoglutaramate; N-Acetyl-L-aspartate; 2-Oxosuccinamate; 5-Phosphoribosylamine; N-(L-Arginino)succinate; N6-(1,2-Dicarboxyethyl)-AMP; (S)-1-Pyrroline-5-carboxylate; N-Acetylaspartylglutamate; beta-Citryl-L-glutamate; N-Acetylaspartylglutamylglutamate

This pathway is Alanine, aspartate and glutamate metabolism - Geobacillus sp. Y412MC61.
KEGG pathway gyc00250
Class: Metabolism > Amino acid metabolism

## Related pathways
* Glycolysis / Gluconeogenesis; Citrate cycle (TCA cycle); Arginine biosynthesis; Purine metabolism; Pyrimidine metabolism; Glycine, serine and threonine metabolism; Monobactam biosynthesis; Lysine biosynthesis; Arginine and proline metabolism; Histidine metabolism; beta-Alanine metabolism; Cyanoamino acid metabolism; D-Amino acid metabolism; Glutathione metabolism; Amino sugar and nucleotide sugar metabolism; Pyruvate metabolism; Glyoxylate and dicarboxylate metabolism; Butanoate metabolism; C5-Branched dibasic acid metabolism; Nicotinate and nicotinamide metabolism; Pantothenate and CoA biosynthesis; Porphyrin metabolism; Nitrogen metabolism
